One subsystem of Path2Models BMID000000141414, a genome-scale metabolic model of Legionella pneumophila serogroup 1 (strain 2300/99 Alcoy): 2 reactions and 4 genes.
The model assigns no subsystems; reactions are grouped by the KEGG pathway of their KEGG reaction, so a group may be only a fragment of its pathway. Arrows are two-way because the pipeline did not curate directions.

1. (S)-3-hydroxyacyl-CoA:NAD+ oxidoreductase, EC 1.1.1.157, 1.1.1.35
   H(+) + NADH(2-) + 3-oxoadipyl-CoA(5-) ⇌ 3-hydroxyadipyl-CoA + NAD(+)  (intracellular)
   Genes: lpa_02825 or lpa_02315 or MetaCyc_GHRR_1011_MONOMER or MetaCyc_GHRR_1459_MONOMER
   KEGG R06941

2. (3S)-3-hydroxyacyl-CoA hydro-lyase, EC 4.2.1.17
   H2O + 2,3-didehydroadipoyl-CoA ⇌ 3-hydroxyadipyl-CoA  (intracellular)
   Genes: lpa_02315
   KEGG R06942

Subsystem: Caprolactam degradation